Phosphatidylcholine Biosynthesis PC(20:3(5Z,8Z,11Z)/22:1(13Z)) (SMP0080766, PW081782)

Organism: Bos taurus
Category: Metabolic

Description
Phosphatidylcholines (PC) are a class of phospholipids that incorporate a phosphocholine headgroup into a diacylglycerol backbone. They are the most abundant phospholipid in eukaryotic cell membranes and has both structural and signalling roles. In eukaryotes, there exist two phosphatidylcholine biosynthesis pathways: the Kennedy pathway and the methylation pathway. The Kennedy pathway begins with the direct phosphorylation of free choline into phosphocholine followed by conversion into CDP-choline and subsequently phosphatidylcholine. It is the major synthesis route in animals. The methylation pathway involves the 3 successive methylations of phosphatidylethanolamine to form phosphatidylcholine. The first reaction of the Kennedy pathway involves the cytosol-localized enzyme choline/ethanolamine kinase catalyzing the conversion of choline into phosphocholine. Second, choline-phosphate cytidylyltransferase, localized to the endoplasmic reticulum membrane, catalyzes the conversion of phosphocholine to CDP-choline. Last, choline/ethanolaminephosphotransferase catalyzes phosphatidylcholine biosynthesis from CDP-choline. It requires either magnesium or manganese ions as cofactors. A parallel Kennedy pathway forms phosphatidylethanolamine from ethanolamine - the only difference being a different enzyme, ethanolamine-phosphate cytidylyltransferase, catalyzing the second step. Phosphatidylethanolamine is also synthesized from phosphatidylserine in the mitochondrial membrane by phosphatidylserine decarboxylase. Phosphatidylethanolamine funnels into the methylation pathway in which phosphatidylethanolamine N-methyltransferase (PEMT) then catalyzes three sequential N-methylation steps to convert phosphatidylethanolamine to phosphatidylcholine. PEMT uses S-adenosyl-L-methionine as a methyl donor.

Reactions
1. Ethanolamine + Adenosine triphosphate => Adenosine diphosphate + Hydrogen Ion + O-Phosphoethanolamine; catalyst: Choline kinase alpha (CHKA); EC 2.7.1.82
2. Cytidine triphosphate + O-Phosphoethanolamine => CDP-Ethanolamine + Pyrophosphate; catalyst: Ethanolamine-phosphate cytidylyltransferase (PCYT2); EC 2.7.7.14
3. CDP-Ethanolamine + DG(20:3(5Z,8Z,11Z)/22:1(13Z)/0:0) => Cytidine monophosphate + PE(20:3(5Z,8Z,11Z)/22:1(13Z)); catalyst: Ethanolaminephosphotransferase 1 (SELENOI)
4. Transport: PE(20:3(5Z,8Z,11Z)/22:1(13Z)) [Endoplasmic Reticulum Membrane] => PE(20:3(5Z,8Z,11Z)/22:1(13Z)) [Mitochondrial membrane]
5. Transport: PE(20:3(5Z,8Z,11Z)/22:1(13Z)) [Mitochondrial Inner Membrane] => PE(20:3(5Z,8Z,11Z)/22:1(13Z)) [Mitochondrial membrane]
6. PE(20:3(5Z,8Z,11Z)/22:1(13Z)) + S-Adenosylmethionine => S-Adenosylhomocysteine + PE-NMe(20:3(5Z,8Z,11Z)/22:1(13Z)); catalyst: Phosphatidylethanolamine N-methyltransferase (PEMT)
7. PE-NMe(20:3(5Z,8Z,11Z)/22:1(13Z)) + S-Adenosylmethionine => S-Adenosylhomocysteine + PE-NMe2(20:3(5Z,8Z,11Z)/22:1(13Z)); catalyst: Phosphatidylethanolamine N-methyltransferase (PEMT); EC 2.1.1.71
8. PE-NMe2(20:3(5Z,8Z,11Z)/22:1(13Z)) + S-Adenosylmethionine => S-Adenosylhomocysteine + PC(20:3(5Z,8Z,11Z)/22:1(13Z)); catalyst: Phosphatidylethanolamine N-methyltransferase (PEMT); EC 2.1.1.71
9. Transport: PC(20:3(5Z,8Z,11Z)/22:1(13Z)) [Endoplasmic Reticulum Membrane] => PC(20:3(5Z,8Z,11Z)/22:1(13Z)) [Mitochondrial membrane]
10. Choline + Adenosine triphosphate => Adenosine diphosphate + Phosphorylcholine; catalyst: Choline kinase alpha (CHKA)
11. Cytidine triphosphate + Phosphorylcholine => CDP-Choline + Pyrophosphate; catalyst: Ethanolamine-phosphate cytidylyltransferase (PCYT2); EC 2.7.7.15
12. CDP-Choline + DG(20:3(5Z,8Z,11Z)/22:1(13Z)/0:0) => Cytidine monophosphate + Hydrogen Ion + PC(20:3(5Z,8Z,11Z)/22:1(13Z)); catalyst: Ethanolaminephosphotransferase 1 (SELENOI)
13. PS(20:3(5Z,8Z,11Z)/22:1(13Z)) => PE(20:3(5Z,8Z,11Z)/22:1(13Z)) + Carbon dioxide; catalyst: Phosphatidylserine decarboxylase proenzyme, mitochondrial (PISD)

Proteins
Phosphatidylethanolamine N-methyltransferase (PEMT, Q7YRH6); Phosphatidylserine decarboxylase proenzyme, mitochondrial (PISD, Q58DH2); Ethanolamine-phosphate cytidylyltransferase (PCYT2, Q5EA75); Choline kinase alpha (CHKA, F1MI39); Ethanolaminephosphotransferase 1 (SELENOI, Q17QM4)

Metabolites
Adenosine diphosphate; Adenosine triphosphate; CDP-Choline; CDP-Ethanolamine; Carbon dioxide; Choline; Cytidine monophosphate; Cytidine triphosphate; DG(20:3(5Z,8Z,11Z)/22:1(13Z)/0:0); Ethanolamine; Hydrogen Ion; O-Phosphoethanolamine; PC(20:3(5Z,8Z,11Z)/22:1(13Z)); PE(20:3(5Z,8Z,11Z)/22:1(13Z)); PE-NMe(20:3(5Z,8Z,11Z)/22:1(13Z)); PE-NMe2(20:3(5Z,8Z,11Z)/22:1(13Z)); PS(20:3(5Z,8Z,11Z)/22:1(13Z)); Phosphorylcholine; Pyrophosphate; S-Adenosylhomocysteine; S-Adenosylmethionine